Wigglesworthia_glossinidia_endosymbiont_of_Glossina_brevipalpis_SEED_model (yw595/SEED): pyrimidine conversions
Organism: Wigglesworthia glossinidia endosymbiont of Glossina brevipalpis
15 reactions and 7 genes.

- ATP + CMP <=> ADP + CDP in the cytosol. ATP:CMP phosphotransferase (EC 2.7.4.14, 2.7.4.25), encoded by peg.483.
- ATP + CDP <=> ADP + CTP in the cytosol. ATP:nucleoside-diphosphate phosphatransferase (EC 2.7.4.6), encoded by peg.568.
- H2O + CTP + H+ => NH3 + UTP in the cytosol. CTP aminohydrolase (EC 3.5.4.13), encoded by peg.535.
- H2O + ATP + L-Glutamine + UTP => ADP + Phosphate + L-Glutamate + CTP + 2 H+ in the cytosol. UTP:ammonia ligase(ADP-forming) (EC 6.3.4.2), encoded by peg.352.
- ATP + NH3 + UTP <=> ADP + Phosphate + CTP + 2 H+ in the cytosol. UTP:ammonia ligase(ADP-forming) (EC 6.3.4.2), encoded by peg.352.
- ATP + UDP <=> ADP + UTP in the cytosol. ATP:nucleoside-diphosphate phosphatransferase (EC 2.7.4.6), encoded by peg.568.
- ATP + IDP <=> ADP + ITP in the cytosol. ATP:nucleoside-diphosphate phosphatransferase (EC 2.7.4.6), encoded by peg.568.
- 5-10-Methylenetetrahydrofolate + dUMP => dTMP + Dihydrofolate in the cytosol. 5,10-Methylenetetrahydrofolate:dUMP C-methyltransferase (EC 2.1.1.45), encoded by peg.318.
- ATP + dTMP <=> ADP + dTDP in the cytosol. ATP:dTMP phosphotransferase (EC 2.7.4.9), encoded by peg.92.
- ATP + dTDP <=> ADP + TTP in the cytosol. ATP:nucleoside-diphosphate phosphatransferase (EC 2.7.4.6), encoded by peg.568.
- NADPH + H+ + trdox <=> NADP + trdrd in the cytosol. TRDR (EC 1.8.1.9), encoded by peg.490.
- ATP + dCMP <=> ADP + dCDP in the cytosol. ATP:CMP phosphotransferase (EC 2.7.4.14, 2.7.4.25), encoded by peg.483.
- ATP + dCDP <=> ADP + dCTP in the cytosol. ATP:nucleoside-diphosphate phosphatransferase (EC 2.7.4.6), encoded by peg.568.
- H2O + H+ + dCTP => NH3 + dUTP in the cytosol. dCTP aminohydrolase (EC 3.5.4.13), encoded by peg.535.
- ATP + dUDP <=> ADP + dUTP in the cytosol. ATP:nucleoside-diphosphate phosphatransferase (EC 2.7.4.6), encoded by peg.568.